One subsystem of GFM_MEintmetabat3119_SEED_model (celawson87/reverseEcology), a genome-scale metabolic model of an organism or community that the file does not name: 5 reactions and 7 genes.
The model file names no subsystems; reactions are grouped by the subsystem or pathway that their identifiers have in BiGG, VMH, KEGG or MetaCyc, so a group may be only a fragment of its pathway.

1. ATP:D-xylulose 5-phosphotransferase, EC 2.7.1.17
   ATP + D-Lyxulose <-> D-Xylulose5-phosphate + ADP  (cytosol_0)
   Genes: kb|g.236114.CDS.535 or kb|g.236114.CDS.264

2. ATP:L-rhamnulose 1-phosphotransferase, EC 2.7.1.5
   ATP + L-Lyxulose <-> ADP + L-Xylulose 1-phosphate  (cytosol_0)
   Genes: kb|g.236114.CDS.582

3. D-Mannonate:NAD+ 5-oxidoreductase, EC 1.1.1.57
   D-Mannonate + NAD <-> H+ + D-Fructuronate + NADH  (cytosol_0)
   Genes: kb|g.236114.CDS.682

4. UTP:alpha-D-glucose-1-phosphate uridylyltransferase, EC 2.7.7.9
   Glucose-1-phosphate + UTP <-> UDP-glucose + PPi  (cytosol_0)
   Genes: kb|g.236114.CDS.658

5. UDPglucose:NAD+ oxidoreductase, EC 1.1.1.22
   H2O + UDP-glucose + 2 NAD <-> 3 H+ + 2 NADH + UDPglucuronate  (cytosol_0)
   Genes: kb|g.236114.CDS.463 or kb|g.236114.CDS.148

Genes: kb|g.236114.CDS.535, kb|g.236114.CDS.264, kb|g.236114.CDS.582, kb|g.236114.CDS.682, kb|g.236114.CDS.463, kb|g.236114.CDS.148, kb|g.236114.CDS.658

Subsystem: Pentose and glucuronate interconversions